Path2Models BMID000000141654: Riboflavin metabolism
Organism: Bacteroides helcogenes (strain ATCC 35417 / DSM 20613 / JCM 6297 / P 36-108)
13 reactions and 15 genes.
The model assigns no subsystems; reactions are grouped by the KEGG pathway of their KEGG reaction, so a group may be only a fragment of its pathway. Arrows are two-way because the pipeline did not curate directions.

- H(+) + ATP + flavin mononucleotide ⇌ diphosphate(3-) + FAD in the intracellular. ATP:FMN adenylyltransferase (EC 2.7.7.2), encoded by Bache_0970 or MetaCyc_GHID_994_MONOMER.
- 3 H2O + GTP ⇌ 2 H(+) + diphosphate(3-) + formate + 2,5-diamino-4-hydroxy-6-(5-phosphonatoribosylamino)pyrimidine(3-) in the intracellular. GTP 7,8-8,9-dihydrolase (diphosphate-forming) (EC 3.5.4.25), encoded by Bache_0215 or MetaCyc_GHID_227_MONOMER.
- H(+) + H2O + 2,5-diamino-4-hydroxy-6-(5-phosphonatoribosylamino)pyrimidine(3-) ⇌ NH4(+) + 5-amino-6-(5-phospho-D-ribosylamino)uracil in the intracellular. 2,5-Diamino-6-hydroxy-4-(5-phosphoribosylamino)-pyrimidine 2-aminohydrolase (EC 3.5.4.26), encoded by Bache_0320 or MetaCyc_GHID_337_MONOMER.
- H(+) + 5-amino-6-(5-phospho-D-ribosylamino)uracil + NADPH ⇌ 5-amino-6-(5-phospho-D-ribitylamino)uracil + NADP(+) in the intracellular. 5-amino-6-(5-phosphoribitylamino)uracil:NADP+ 1'-oxidoreductase (EC 1.1.1.193), encoded by Bache_0320 or MetaCyc_GHID_337_MONOMER.
- 5-amino-6-(D-ribitylamino)uracil + phosphate ⇌ 5-amino-6-(5-phospho-D-ribitylamino)uracil + H2O in the intracellular. R07280 (EC 3.1.3.-), no gene assigned.
- 2 H(+) + flavin mononucleotide + NADPH ⇌ FMNH2 + NADP(+) in the intracellular. FMNH2:NADP+ oxidoreductase (EC 1.5.1.-, 1.5.1.29, 1.5.1.38, 1.5.1.39), encoded by MetaCyc_GHID_1347_MONOMER or MetaCyc_GHID_2123_MONOMER or MetaCyc_GHID_3093_MONOMER.
- 2 H(+) + NADH(2-) + flavin mononucleotide ⇌ FMNH2 + NAD(+) in the intracellular. FMNH2:NAD+ oxidoreductase (EC 1.5.1.-, 1.5.1.29, 1.5.1.39, 1.5.1.41, 1.5.1.42), encoded by MetaCyc_GHID_1015_MONOMER.
- H(+) + 1-deoxy-L-glycero-tetrulose 4-phosphate + formate ⇌ D-ribulose 5-phosphate(2-) in the intracellular. D-ribulose 5-phosphate formate-lyase (L-3,4-dihydroxybutan-2-one 4-phosphate-forming) (EC 4.1.99.12), encoded by Bache_0215 or MetaCyc_GHID_227_MONOMER.
- H2O + flavin mononucleotide ⇌ riboflavin + phosphate in the intracellular. riboflavin-5-phosphate phosphohydrolase (acid optimum) (EC 3.1.3.-, 3.1.3.2), encoded by Bache_1168.
- H(+) + flavin mononucleotide + ADP ⇌ riboflavin + ATP in the intracellular. ATP:riboflavin 5'-phosphotransferase (EC 2.7.1.26), encoded by Bache_0970 or MetaCyc_GHID_994_MONOMER.
- H(+) + riboflavin + 5-amino-6-(D-ribitylamino)uracil ⇌ H(+) + 2 6,7-dimethyl-8-(1-D-ribityl)lumazine in the intracellular. 6,7-Dimethyl-8-(1-D-ribityl)lumazine:6,7-dimethyl-8-(1-D-ribityl)lumazine 2,3-butanediyltransferase (EC 2.5.1.9), encoded by Bache_1923 or MetaCyc_GHID_1480_MONOMER or MetaCyc_GHID_1972_MONOMER.
- H(+) + 6,7-dimethyl-8-(1-D-ribityl)lumazine + 2 H2O + phosphate ⇌ H(+) + 1-deoxy-L-glycero-tetrulose 4-phosphate + 5-amino-6-(D-ribitylamino)uracil in the intracellular. 5-amino-6-(D-ribitylamino)uracil butanedionetransferase (EC 2.5.1.78, 2.5.1.9), encoded by Bache_1439 or MetaCyc_GHID_1480_MONOMER.
- H(+) + CDP + flavin mononucleotide ⇌ riboflavin + CTP(3-) in the intracellular. CTP:riboflavin 5'-phosphotransferase (EC 2.7.1.161), encoded by Bache_0970.

Genes: Bache_0215, MetaCyc_GHID_227_MONOMER, Bache_0970, MetaCyc_GHID_994_MONOMER, Bache_1168, Bache_0320, MetaCyc_GHID_337_MONOMER, Bache_1439, MetaCyc_GHID_1480_MONOMER, Bache_1923, MetaCyc_GHID_1972_MONOMER, MetaCyc_GHID_1347_MONOMER, MetaCyc_GHID_2123_MONOMER, MetaCyc_GHID_3093_MONOMER, MetaCyc_GHID_1015_MONOMER